A KEGG organism pathway
Organism: Lactococcus lactis subsp. lactis IO-1 (Prokaryotes > Bacteria > Bacilli > Lactococcus)
Derived from the reference map by orthology, which does not show that the pathway is active here.

Reaction sequence 1
Step 1: L-Glutamine => Carbamoyl phosphate. 2 ATP + L-Glutamine + HCO3- + H2O <=> 2 ADP + Orthophosphate + L-Glutamate + Carbamoyl phosphate (R00575, EC 6.3.5.5). Catalysed by carbamoyl-phosphate synthase large subunit: carB (lilo_1333); carbamoyl-phosphate synthase small subunit: carA (lilo_1526).
Step 2: Carbamoyl phosphate => N-Carbamoyl-L-aspartate. Carbamoyl phosphate + L-Aspartate <=> Orthophosphate + N-Carbamoyl-L-aspartate (R01397, EC 2.1.3.2). Catalysed by aspartate carbamoyltransferase catalytic subunit: pyrB (lilo_1527).
Step 3: N-Carbamoyl-L-aspartate <=> (S)-Dihydroorotate. (S)-Dihydroorotate + H2O <=> N-Carbamoyl-L-aspartate (R01993, EC 3.5.2.3). Catalysed by dihydroorotase: pyrC (lilo_0971).
Step 4: (S)-Dihydroorotate <=> Orotate. (S)-Dihydroorotate + Fumarate <=> Orotate + Succinate (R01867, EC 1.3.98.1). Catalysed by dihydroorotate dehydrogenase (fumarate): pydA (lilo_1474). Alternatively: (S)-Dihydroorotate + NAD+ <=> Orotate + H+ + NADH (R01869, EC 1.3.1.14). Catalysed by dihydroorotate dehydrogenase electron transfer subunit: pyrZ (lilo_1321); dihydroorotate dehydrogenase (NAD+) catalytic subunit: pydB (lilo_1320).
Step 5: Orotate + 5-Phospho-alpha-D-ribose 1-diphosphate <=> Orotidine 5'-phosphate. Orotidine 5'-phosphate + Diphosphate <=> Orotate + 5-Phospho-alpha-D-ribose 1-diphosphate (R01870, EC 2.4.2.10). Catalysed by orotate phosphoribosyltransferase: pyrE (lilo_0970).
Step 6: Orotidine 5'-phosphate => UMP. Orotidine 5'-phosphate <=> UMP + CO2 (R00965, EC 4.1.1.23). Catalysed by orotidine-5'-phosphate decarboxylase: pyrF (lilo_1319).

Reaction sequence 2 (genes listed for only part of it)
Step 1: UDP => dUDP. dUDP + Thioredoxin disulfide + H2O <=> Thioredoxin + UDP (R02018, EC 1.17.4.1). Catalysed by ribonucleoside-diphosphate reductase alpha chain: nrdE (lilo_0924); ribonucleoside-diphosphate reductase beta chain: nrdF (lilo_0923).
Step 2: dUDP <=> dUTP. Reaction R02331. No gene is listed for this step.
Step 3: dUTP => dUMP. dUTP + H2O <=> dUMP + Diphosphate (R02100, EC 3.6.1.23). Catalysed by dUTP diphosphatase: dut (lilo_0141).
Step 4: dUMP => dTMP. dUMP + 5,10-Methylenetetrahydrofolate <=> Dihydrofolate + dTMP (R02101, EC 2.1.1.45). Catalysed by thymidylate synthase: thyA (lilo_1470).
Step 5: dTMP => dTDP. ATP + dTMP <=> ADP + dTDP (R02094, EC 2.7.4.9). Catalysed by dTMP kinase: yeaB (lilo_0361).
Step 6: dTDP <=> dTTP. Reaction R02093. No gene is listed for this step.

Reaction sequence 3 (genes listed for only part of it)
Step 1: UMP <=> UDP. ATP + UMP <=> ADP + UDP (R00158, EC 2.7.4.22). Catalysed by uridylate kinase: pyrH (lilo_1999).
Step 2: UDP <=> UTP. Reaction R00156. No gene is listed for this step.
Step 3: UTP => CTP. ATP + UTP + Ammonia <=> ADP + Orthophosphate + CTP (R00571, EC 6.3.4.2). Catalysed by CTP synthase: pyrG (lilo_0406). Alternatively: ATP + UTP + L-Glutamine + H2O <=> ADP + Orthophosphate + CTP + L-Glutamate (R00573, EC 6.3.4.2). Catalysed by CTP synthase: pyrG.
Step 4: CTP <=> CDP. Reaction R00570. No gene is listed for this step.

Further reactions
* Uracil => UMP. UMP + Diphosphate <=> Uracil + 5-Phospho-alpha-D-ribose 1-diphosphate (R00966, EC 2.4.2.9). Catalysed by uracil phosphoribosyltransferase: upp (lilo_1920); pyrimidine operon attenuation protein / uracil phosphoribosyltransferase: pyrR (lilo_1529).
* UMP => Uridine. UMP + H2O <=> Uridine + Orthophosphate (R00963, EC 3.1.3.5). Catalysed by 5'-nucleotidase: nucA (lilo_0996).
* Uridine => UMP. ATP + Uridine <=> ADP + UMP (R00964, EC 2.7.1.48). Catalysed by uridine kinase: udk (lilo_1638).
* Uridine => UMP. UTP + Uridine <=> UDP + UMP (R00967). Catalysed by uridine kinase: udk.
* Uridine => UMP. GTP + Uridine <=> GDP + UMP (R00968, EC 2.7.1.48). Catalysed by uridine kinase: udk.
* Uridine => UMP. ITP + Uridine <=> IDP + UMP (R00970). Catalysed by uridine kinase: udk.
* Uridine <=> Uracil. Uridine + Orthophosphate <=> Uracil + alpha-D-Ribose 1-phosphate (R01876, EC 2.4.2.2, 2.4.2.3). Catalysed by pyrimidine-nucleoside phosphorylase: pdp (lilo_1359); uridine phosphorylase: udp (lilo_0773).
* Uridine => UMP. dGTP + Uridine <=> dGDP + UMP (R01880). Catalysed by uridine kinase: udk.
* Uridine => UMP. dTTP + Uridine <=> dTDP + UMP (R02097). Catalysed by uridine kinase: udk.
* Uridine => UMP. dCTP + Uridine <=> dCDP + UMP (R02327). Catalysed by uridine kinase: udk.
* Uridine => UMP. dUTP + Uridine <=> dUDP + UMP (R02332). Catalysed by uridine kinase: udk.
* dUMP => dUDP. ATP + dUMP <=> ADP + dUDP (R02098, EC 2.7.4.9). Catalysed by dTMP kinase: yeaB.
* dUMP => Deoxyuridine. dUMP + H2O <=> Deoxyuridine + Orthophosphate (R02102, EC 3.1.3.5). Catalysed by 5'-nucleotidase: nucA.
* Deoxyuridine => dUMP. ATP + Deoxyuridine <=> ADP + dUMP (R02099, EC 2.7.1.21). Catalysed by thymidine kinase: yfiG (lilo_0479).
* Deoxyuridine <=> Uracil. Deoxyuridine + Orthophosphate <=> Uracil + 2-Deoxy-D-ribose 1-phosphate (R02484, EC 2.4.2.2, 2.4.2.3). Catalysed by pyrimidine-nucleoside phosphorylase: pdp; uridine phosphorylase: udp.
* dTMP => Thymidine. dTMP + H2O <=> Thymidine + Orthophosphate (R01569, EC 3.1.3.5). Catalysed by 5'-nucleotidase: nucA.
* Thymidine => dTMP. ATP + Thymidine <=> ADP + dTMP (R01567, EC 2.7.1.21). Catalysed by thymidine kinase: yfiG.
* Thymidine <=> Thymine + 2-Deoxy-D-ribose 1-phosphate. Thymidine + Orthophosphate <=> Thymine + 2-Deoxy-D-ribose 1-phosphate (R01570, EC 2.4.2.2). Catalysed by pyrimidine-nucleoside phosphorylase: pdp.
* UTP => dUTP. UTP + Formate <=> dUTP + CO2 + H2O (R11635, EC 1.1.98.6). Catalysed by ribonucleoside-triphosphate reductase (formate): nrdD (lilo_0228).
* Cytosine <=> Cytidine. Cytidine + Orthophosphate <=> Cytosine + alpha-D-Ribose 1-phosphate (R02296, EC 2.4.2.2). Catalysed by pyrimidine-nucleoside phosphorylase: pdp.
* Cytidine => CMP. ATP + Cytidine <=> ADP + CMP (R00513, EC 2.7.1.48). Catalysed by uridine kinase: udk.
* CMP => Cytidine. CMP + H2O <=> Cytidine + Orthophosphate (R00511, EC 3.1.3.5). Catalysed by 5'-nucleotidase: nucA.
* Cytidine => CMP. UTP + Cytidine <=> UDP + CMP (R00516). Catalysed by uridine kinase: udk.
* CMP <=> CDP. ATP + CMP <=> ADP + CDP (R00512, EC 2.7.4.25). Catalysed by CMP/dCMP kinase: cmk (lilo_1679).
* CDP => dCDP. dCDP + Thioredoxin disulfide + H2O <=> Thioredoxin + CDP (R02024, EC 1.17.4.1). Catalysed by ribonucleoside-diphosphate reductase alpha chain: nrdE; ribonucleoside-diphosphate reductase beta chain: nrdF.
* dCMP => dUMP. dCMP + H2O <=> dUMP + Ammonia (R01663, EC 3.5.4.12). Catalysed by dCMP deaminase: dcdA (lilo_1042).
* dCMP => Deoxycytidine. dCMP + H2O <=> Deoxycytidine + Orthophosphate (R01664, EC 3.1.3.5). Catalysed by 5'-nucleotidase: nucA.
* dCMP <=> dCDP. ATP + dCMP <=> ADP + dCDP (R01665, EC 2.7.4.25). Catalysed by CMP/dCMP kinase: cmk.
* Deoxycytidine => Deoxyuridine. Deoxycytidine + H2O <=> Deoxyuridine + Ammonia (R02485, EC 3.5.4.5). Catalysed by cytidine deaminase: cdd (lilo_1356).
* Cytidine => CMP. GTP + Cytidine <=> GDP + CMP (R00517, EC 2.7.1.48). Catalysed by uridine kinase: udk.
* Cytidine => CMP. dATP + Cytidine <=> dADP + CMP (R01548). Catalysed by uridine kinase: udk.
* Cytidine => Uridine. Cytidine + H2O <=> Uridine + Ammonia (R01878, EC 3.5.4.5). Catalysed by cytidine deaminase: cdd.
* Cytidine => CMP. dGTP + Cytidine <=> dGDP + CMP (R02091). Catalysed by uridine kinase: udk.
* Cytidine => CMP. dCTP + Cytidine <=> dCDP + CMP (R02371). Catalysed by uridine kinase: udk.
* Cytidine => CMP. dUTP + Cytidine <=> dUDP + CMP (R02372). Catalysed by uridine kinase: udk.
* CTP => dCTP. CTP + Formate <=> dCTP + CO2 + H2O (R11636, EC 1.1.98.6). Catalysed by ribonucleoside-triphosphate reductase (formate): nrdD.
* 2',3'-Cyclic UMP => 3'-UMP. 2',3'-Cyclic UMP + H2O <=> 3'-UMP (R03538, EC 3.1.4.16). Catalysed by 2',3'-cyclic-nucleotide 2'-phosphodiesterase / 3'-nucleotidase: ycjM (lilo_0261).
* 3'-UMP => Uridine. 3'-UMP + H2O <=> Uridine + Orthophosphate (R01877, EC 3.1.3.6). Catalysed by 2',3'-cyclic-nucleotide 2'-phosphodiesterase / 3'-nucleotidase: ycjM.
* 2',3'-Cyclic CMP => 3'-CMP. 2',3'-Cyclic CMP + H2O <=> 3'-CMP (R03929, EC 3.1.4.16). Catalysed by 2',3'-cyclic-nucleotide 2'-phosphodiesterase / 3'-nucleotidase: ycjM.
* 3'-CMP => Cytidine. 3'-CMP + H2O <=> Cytidine + Orthophosphate (R02370, EC 3.1.3.6). Catalysed by 2',3'-cyclic-nucleotide 2'-phosphodiesterase / 3'-nucleotidase: ycjM.

This pathway is Pyrimidine metabolism - Lactococcus lactis subsp. lactis IO-1.
KEGG pathway lls00240
Class: Metabolism > Nucleotide metabolism
